One subsystem of blankName (saracardoso/Metabolic_Models), a genome-scale metabolic model of Homo sapiens: 28 reactions and 10 genes.

1. MAR02117, EC 1.14.13.-
   H+ + NADPH + O2 + vitamin D3 → calcidiol + H2O + NADP+  (mitochondria)
   Genes: CYP2E1 or CYP27A1
   Evidence: PMID 7937829 Closed in the default model.

2. MAR02138, EC 1.14.13.126
   calcidiol + H+ + NADPH + O2 → (24R)-24,25-dihydroxycalciol + H2O + NADP+  (mitochondria)
   Genes: CYP24A1
   Evidence: PMID 12466393, 12485911

3. MAR02140, EC 1.14.13.126
   (24R)-24,25-dihydroxycalciol + H+ + NADH + O2 → calcitetrol + H2O + NAD+  (mitochondria)
   Genes: CYP24A1 Closed in the default model.

4. MAR02143, EC 1.14.13.-
   calcitetrol + H+ + NADPH + O2 → 24-oxo-1alpha,25-dihydroxyvitamin D3 + 2 H2O + NADP+  (mitochondria)
   Genes: COQ6 or CYP2E1 or CYP4V2

5. MAR02145, EC 1.14.13.-
   24-oxo-1alpha,25-dihydroxyvitamin D3 + H+ + NADPH + O2 → 24-oxo-1alpha,23,25-trihydroxyvitamin D3 + H2O + NADP+  (mitochondria)
   Genes: COQ6 or CYP2E1 or CYP4V2
   Evidence: PMID 11012668

6. MAR08006
   (24R)-24,25-dihydroxycalciol + H+ + NADPH + O2 → calcitetrol + H2O + NADP+  (mitochondria) Closed in the default model.

7. RE1309M, EC 3.4.24.16
   (24R)-24,25-dihydroxycalciol + H+ + NADH + O2 → 23S,25,26-trihydroxyvitamin D3 + H2O + NAD+  (mitochondria)
   Genes: CYP24A1
   Evidence: PMID 11012668

8. MAR02134, EC 1.14.13.-
   23S,25,26-trihydroxyvitamin D3 + O2 → 25-hydroxyvitamin D3-26,23-lactol + H2O2  (mitochondria)
   Genes: COQ6 or CYP2E1 or CYP4V2
   Evidence: PMID 11012668

9. MAR02136, EC 1.14.13.-
   25-hydroxyvitamin D3-26,23-lactol + O2 → 25-hydroxyvitamin D3-26,23-lactone + H2O2  (mitochondria)
   Genes: COQ6 or CYP2E1 or CYP4V2
   Evidence: PMID 11012668

10. MAR08008
   calcidiol + H+ + NADPH + O2 → calcitriol + H2O + NADP+  (mitochondria)
   Genes: LRP2 and CUBN and CYP27B1 and GC Closed in the default model.

11. MAR02130, EC 1.14.13.-
   23s,25-dihydroxyvitamin D3 + H2O + NADP+ → calcidiol + H+ + NADPH + O2  (mitochondria)
   Genes: COQ6 or CYP2E1 or CYP4V2
   Evidence: PMID 11012668 Closed in the default model.

12. MAR02132, EC 1.14.13.-
   23s,25-dihydroxyvitamin D3 + H+ + NADH + O2 → 23S,25,26-trihydroxyvitamin D3 + H2O + NAD+  (mitochondria)
   Genes: COQ6 or CYP2E1 or CYP4V2
   Evidence: PMID 11012668 Closed in the default model.

13. MAR07996, EC 1.14.13.15
   H+ + NADPH + O2 + vitamin D2 → 25-hydroxyvitamin D2 + H2O + NADP+  (mitochondria)
   Genes: CYP27A1

14. MAR07999, EC 1.14.13.126
   25-hydroxyvitamin D2 + H+ + NADPH + O2 → 24R,25-dihyoxyvitamin D2 + H2O + NADP+  (mitochondria)
   Genes: CYP24A1

15. MAR08004
   25-hydroxyvitamin D2 + H+ + NADPH + O2 → 1-alpha,25-dihydroxyvitamin D2 + H2O + NADP+  (mitochondria)
   Genes: LRP2 and CUBN and CYP27B1 and GC Closed in the default model.

16. MAR08011
   previtamin D3 → provitamin D3  (cytosol) Closed in the default model.

17. MAR02114
   provitamin D3 → vitamin D3  (cytosol)

18. MAR02115, EC 1.14.13.159
   H+ + NADPH + O2 + vitamin D3 → calcidiol + H2O + NADP+  (cytosol)
   Genes: CYP2R1
   Evidence: PMID 15465040, 7937829

19. MAR02118, EC 1.14.13.13
   calcidiol + H+ + NADPH + O2 → calcitriol + H2O + NADP+  (cytosol)
   Genes: LRP2 and CUBN and CYP27B1 and GC
   Evidence: PMID 11856765, 12855575

20. MAR02129, EC 1.14.13.-
   calcidiol + H+ + NADPH + O2 → 23s,25-dihydroxyvitamin D3 + H2O + NADP+  (cytosol)
   Genes: COQ6 or CYP2E1 or CYP4V2
   Evidence: PMID 11012668

21. MAR02131, EC 1.14.13.-
   23s,25-dihydroxyvitamin D3 + H+ + NADH + O2 → 23S,25,26-trihydroxyvitamin D3 + H2O + NAD+  (cytosol)
   Genes: COQ6 or CYP2E1 or CYP4V2
   Evidence: PMID 11012668

22. MAR02133, EC 1.14.13.-
   23S,25,26-trihydroxyvitamin D3 + O2 → 25-hydroxyvitamin D3-26,23-lactol + H2O2  (cytosol)
   Genes: COQ6 or CYP2E1 or CYP4V2
   Evidence: PMID 11012668

23. MAR02135, EC 1.14.13.-
   25-hydroxyvitamin D3-26,23-lactol + O2 → 25-hydroxyvitamin D3-26,23-lactone + H2O2  (cytosol)
   Genes: COQ6 or CYP2E1 or CYP4V2
   Evidence: PMID 11012668

24. MAR02137, EC 1.14.13.126
   calcidiol + H+ + NADPH + O2 → (24R)-24,25-dihydroxycalciol + H2O + NADP+  (cytosol)
   Genes: CYP24A1
   Evidence: PMID 12466393, 12485911

25. MAR02139, EC 1.14.13.126
   (24R)-24,25-dihydroxycalciol + H+ + NADH + O2 → calcitetrol + H2O + NAD+  (cytosol)
   Genes: CYP24A1

26. MAR02142, EC 1.14.13.-
   calcitetrol + H+ + NADPH + O2 → 24-oxo-1alpha,25-dihydroxyvitamin D3 + 2 H2O + NADP+  (cytosol)
   Genes: COQ6 or CYP2E1 or CYP4V2

27. MAR02144, EC 1.14.13.-
   24-oxo-1alpha,25-dihydroxyvitamin D3 + H+ + NADPH + O2 → 24-oxo-1alpha,23,25-trihydroxyvitamin D3 + H2O + NADP+  (cytosol)
   Genes: COQ6 or CYP2E1 or CYP4V2
   Evidence: PMID 11012668

28. MAR08014
   previtamin D3 → vitamin D3  (cytosol) Closed in the default model.

Genes: CYP2R1, CYP2E1, CYP27A1, LRP2, CUBN, CYP27B1, GC, COQ6, CYP4V2, CYP24A1

Subsystem: Vitamin D metabolism